One subsystem of AGORA2 Enterococcus faecium UAA719, a genome-scale metabolic model of Enterococcus faecium UAA719, version 2.01: 3 reactions and 2 genes.

1. lacaldehyde reductase (S-propane-1,2-diol forming), EC 1.1.1.77
   H+ + (S)-lactaldehyde + NADH ⇌ (S)-propane-1,2-diol + NAD+  (cytosol)
   Genes: SK7_RS04660

2. tartronate semialdehyde reductase irreversible
   2-Hydroxy-3-oxopropanoate + H+ + NADH → D-glycerate + NAD+  (cytosol)
   Genes: SK7_RS14490

3. tartronate semialdehyde reductase, NADP, EC 1.1.1.60
   2-Hydroxy-3-oxopropanoate + H+ + NADPH ⇌ D-glycerate + NADP+  (cytosol)
   Genes: SK7_RS14490

Genes: SK7_RS04660, SK7_RS14490

Subsystem: Glyoxylate and dicarboxylate metabolism